Cardiolipin Biosynthesis CL(8:0/14:0/i-19:0/22:0) (SMP0674867)

Organism: Rattus norvegicus
Category: Metabolite Pathway / Metabolic
Propagated by homology from SMP0230471

Summary
Cardiolipin (CL) is an important component of the inner mitochondrial membrane where it constitutes about 20% of the total lipid composition. It is essential for the optimal function of numerous enzymes that are involved in mitochondrial energy metabolism (Wikipedia). Cardiolipin biosynthesis occurs mainly in the mitochondria, but there also exists an alternative synthesis route for CDP-diacylglycerol that takes place in the endoplasmic reticulum. This second route may supplement this pathway. All membrane-localized enzymes are coloured dark green in the image. First, dihydroxyacetone phosphate (or glycerone phosphate) from glycolysis is used by the cytosolic enzyme glycerol-3-phosphate dehydrogenase [NAD(+)] to synthesize sn-glycerol 3-phosphate. Second, the mitochondrial outer membrane enzyme glycerol-3-phosphate acyltransferase esterifies an acyl-group to the sn-1 position of sn-glycerol 3-phosphate to form 1-acyl-sn-glycerol 3-phosphate (lysophosphatidic acid or LPA). Third, the enzyme 1-acyl-sn-glycerol-3-phosphate acyltransferase converts LPA into phosphatidic acid (PA or 1,2-diacyl-sn-glycerol 3-phosphate) by esterifying an acyl-group to the sn-2 position of the glycerol backbone. PA is then transferred to the inner mitochondrial membrane to continue cardiolipin synthesis. Fourth, magnesium-dependent phosphatidate cytidylyltransferase catalyzes the conversion of PA into CDP-diacylglycerol. Fifth, CDP-diacylglycerol--glycerol-3-phosphate 3-phosphatidyltransferase synthesizes phosphatidylglycerophosphate (PGP). Sixth, phosphatidylglycerophosphatase and protein-tyrosine phosphatase dephosphorylates PGP to form phosphatidylglycerol (PG). Last, cardiolipin synthase catalyzes the synthesis of cardiolipin by transferring a phosphatidyl group from a second CDP-diacylglycerol to PG. It requires a divalent metal cation cofactor.

References
PMID 15057822, PMID 22673903, PMID 15489334, PMID 15632090